Citric Acid Cycle in an organism or community that the file does not name
Subsystem of A3R04 (sirno/niche_expansion_data), a genome-scale metabolic model of an organism or community that the file does not name. It holds 12 reactions and 19 genes.
The model file names no subsystems; reactions are grouped by the subsystem or pathway that their identifiers have in BiGG, VMH, KEGG or MetaCyc, so a group may be only a fragment of its pathway.

reaction | equation | compartment | EC | gene rule | PMID
Oxoglutarate dehydrogenase (dihydrolipoamide S-succinyltransferase) | CoA + S Succinyldihydrolipoamide => Succinyl-CoA + Dihydrolipoamide | cytosol | 2.3.1.61 | - | -
Succinyl-CoA synthetase (ADP-forming) | ATP + CoA + Succinate <=> ADP + Phosphate + Succinyl-CoA | cytosol | 6.2.1.5 | SEED_fig_6666666_289163_peg_1021 or (SEED_fig_6666666_289163_peg_1021 and SEED_fig_6666666_289163_peg_1022) | -
Fumarase | Fumarate + H2O <=> L-Malate | cytosol | 4.2.1.2 | SEED_fig_6666666_289163_peg_2615 or SEED_fig_6666666_289163_peg_975 | -
Malate dehydrogenase | L-Malate + NAD+ <=> H+ + NADH + Oxaloacetate | cytosol | 1.1.1.37 | SEED_fig_6666666_289163_peg_3917 | -
Citrate synthase | Acetyl-CoA + H2O + Oxaloacetate => Citrate + CoA + H+ | cytosol | 2.3.3.3 | SEED_fig_6666666_289163_peg_1030 | -
Aconitase | Citrate <=> Isocitrate | cytosol | 4.2.1.3 | SEED_fig_6666666_289163_peg_2253 or SEED_fig_6666666_289163_peg_3326 or SEED_fig_6666666_289163_peg_3363 or SEED_fig_6666666_289163_peg_3536 | -
Aconitase (half-reaction B, Isocitrate hydro-lyase) | Cis-Aconitate + H2O <=> Isocitrate | cytosol | 4.2.1.3 | SEED_fig_6666666_289163_peg_2253 or SEED_fig_6666666_289163_peg_3326 | -
Isocitrate dehydrogenase (NADP) | Isocitrate + NADP+ <=> 2-Oxoglutarate + CO2 + NADPH | cytosol | 1.1.1.42 | SEED_fig_6666666_289163_peg_1140 | -
2-Oxogluterate dehydrogenase | 2-Oxoglutarate + CoA + NAD+ => CO2 + NADH + Succinyl-CoA | cytosol | 2.3.1.61 | SEED_fig_6666666_289163_peg_1024 or (SEED_fig_6666666_289163_peg_1024 and SEED_fig_6666666_289163_peg_2785) or (SEED_fig_6666666_289163_peg_1023 and SEED_fig_6666666_289163_peg_1024 and SEED_fig_6666666_289163_peg_2785) | -
Aconitase (half-reaction A, Citrate hydro-lyase) | Citrate <=> Cis-Aconitate + H2O | cytosol | 4.2.1.3 | SEED_fig_6666666_289163_peg_2253 or SEED_fig_6666666_289163_peg_3326 | -
Citrate lyase | Citrate => Acetate + Oxaloacetate | cytosol | 4.1.3.6 | SEED_fig_6666666_289163_peg_3561 | -
Succinate dehydrogenase | FADH2 + Fumarate => FAD + Succinate | cytosol | 1.3.5.1 | SEED_fig_6666666_289163_peg_1029 or (SEED_fig_6666666_289163_peg_1026 and SEED_fig_6666666_289163_peg_1027 and SEED_fig_6666666_289163_peg_1028 and SEED_fig_6666666_289163_peg_1029) | -

Genes: SEED_fig_6666666_289163_peg_2253, SEED_fig_6666666_289163_peg_3326, SEED_fig_6666666_289163_peg_3363, SEED_fig_6666666_289163_peg_3536, SEED_fig_6666666_289163_peg_1024, SEED_fig_6666666_289163_peg_2785, SEED_fig_6666666_289163_peg_1023, SEED_fig_6666666_289163_peg_3561, SEED_fig_6666666_289163_peg_1030, SEED_fig_6666666_289163_peg_2615, SEED_fig_6666666_289163_peg_975, SEED_fig_6666666_289163_peg_1140, SEED_fig_6666666_289163_peg_3917, SEED_fig_6666666_289163_peg_1029, SEED_fig_6666666_289163_peg_1026, SEED_fig_6666666_289163_peg_1027, SEED_fig_6666666_289163_peg_1028, SEED_fig_6666666_289163_peg_1021, SEED_fig_6666666_289163_peg_1022